One subsystem of filtered-Reactions.tbl (DriesClose/Validation-PaRMMoSaHN), a genome-scale metabolic model of an organism or community that the file does not name: 6 reactions and 1 gene.

- ATP + NAD => H+ + ADP + NADP in the cytosol. ATP:NAD+ 2'-phosphotransferase (EC 2.7.1.23), encoded by KDHFCO_02020.
- NAD + GTP => H+ + NADP + GDP in the cytosol. NAD kinase (GTP) (EC 2.7.1.23), encoded by KDHFCO_02020.
- NAD + dATP => H+ + NADP + dADP in the cytosol. NAD kinase (dATP) (EC 2.7.1.23), encoded by KDHFCO_02020.
- NAD + dGTP => H+ + NADP + dGDP in the cytosol. NAD kinase (dGTP) (EC 2.7.1.23), encoded by KDHFCO_02020.
- NAD + dCTP => H+ + NADP + dCDP in the cytosol. NAD kinase (dCTP) (EC 2.7.1.23), encoded by KDHFCO_02020.
- NAD + TTP => H+ + NADP + dTDP in the cytosol. NAD kinase (dTTP) (EC 2.7.1.23), encoded by KDHFCO_02020.

Subsystem: NAD phosphorylation and dephosphorylation